Organism: Vibrio cholerae serotype O1 (strain ATCC 39541 / Classical Ogawa 395 / O395)
Category: Metabolite Pathway / Metabolic
Propagated by homology from SMP0653510

## Summary
The metabolism of 1-Acyl-sn-glycero-3-phosphoethanolamine compounds represents a tightly coordinated sequence of biosynthetic and degradative processes that connect lipid metabolism with central carbon pathways such as glycolysis. The pathway typically begins with the formation of glycerol 3-phosphate, generated through the NADPH-dependent reduction of dihydroxyacetone phosphate (DHAP) by glycerol-3-phosphate dehydrogenase, linking the lipid pathway to glycolytic intermediates. This glycerol 3-phosphate then serves as a foundational scaffold for phospholipid biosynthesis. In the first acylation step, glycerol-3-phosphate acyltransferase transfers an acyl group from a corresponding acyl-CoA (such as lauroyl-, myristoyl-, or palmitoyl-CoA) to the sn-1 position, producing a lysophosphatidic acid (LysoPA) species. A second acyl chain, typically unsaturated, is added at the sn-2 position by 1-acylglycerol-3-phosphate O-acyltransferase, forming a fully acylated phosphatidic acid (PA). This PA is then activated by CDP-diglyceride synthetase using cytidine triphosphate (CTP) to yield CDP-diacylglycerol (CDP-DG), a key intermediate in the biosynthesis of phospholipids. Through the action of phosphatidylserine synthase, L-serine is incorporated to form phosphatidylserine (PS), which is subsequently decarboxylated by phosphatidylserine decarboxylase to produce phosphatidylethanolamine (PE). This PE can then undergo N-acylation of its ethanolamine headgroup, catalyzed by phospholipase A1, which transfers an additional acyl group (often saturated) from an acyl-CoA to form 1-Acyl-sn-glycero-3-phosphoethanolamine (N-acyl-PE). At this point, the N-acyl-PE molecule may function as a membrane-associated signaling or structural lipid. However, it can also be routed back into central metabolism. Glycerophosphoryl diester phosphodiesterase hydrolyzes the compound to yield 1-acyl-sn-glycerol 3-phosphate, ethanolamine, and a proton. The liberated ethanolamine is further catabolized by ethanolamine ammonia-lyase, which converts it into acetaldehyde and ammonia. Acetaldehyde is then oxidized by acetaldehyde dehydrogenase in the presence of NAD⁺ and Coenzyme A to form acetyl-CoA, a core metabolic intermediate that feeds directly into the TCA cycle or glycolysis via the acetyl-CoA.

Pathway: 1-Acyl-sn-glycero-3-phosphoglycerol (N-C18:1) metabolism (SMP0702132)